Lipopolysaccharide Biosynthesis / Recycling in Shewanella woodyi ATCC 51908
Subsystem of KBase model GCF_000019525.1, a genome-scale metabolic model of Shewanella woodyi ATCC 51908. It holds 10 reactions.
The model file names no subsystems; reactions are grouped by the subsystem or pathway that their identifiers have in BiGG, VMH, KEGG or MetaCyc, so a group may be only a fragment of its pathway.

1. LPS heptose kinase I (LPS core synthesis)
   ATP + heptosyl-heptosyl-kdo2-lipidA -> ADP + 4 H+ + phospho-heptosyl-heptosyl-kdo2-lipidA  (cytosol)

2. heptosyltransferase III (LPS core synthesis)
   ADP-L-glycero-D-manno-heptose + phospho-heptosyl-heptosyl-kdo2-lipidA -> ADP + heptosyl-phospho-heptosyl-heptosyl-kdo2-lipidA  (cytosol)

3. LPS heptose kinase II (LPS core synthesis)
   ATP + heptosyl-phospho-heptosyl-heptosyl-kdo2-lipidA -> ADP + H+ + phospho-heptosyl-phospho-heptosyl-heptosyl-kdo2-lipidA  (cytosol)

4. 3-deoxy-D-manno-octulosonic acid transferase III (LPS core biosynthesis)
   CMP-KDO + phospho-heptosyl-phospho-heptosyl-heptosyl-kdo2-lipidA -> CMP + H+ + kdo-phospho-heptosyl-phospho-heptosyl-heptosyl-kdo2-lipidA  (cytosol)

5. rhamnosyltransferase I (LPS core biosynthesis)
   4 H+ + dTDP-rhamnose + kdo-phospho-heptosyl-phospho-heptosyl-heptosyl-kdo2-lipidA -> dTDP + inner core oligosaccharide lipid A  (cytosol)

6. glucosyltransferase I (LPS core synthesis)
   UDP-glucose + inner core oligosaccharide lipid A -> UDP + 4 H+ + glucosyl-inner core oligosaccharide lipid A  (cytosol)

7. galactosyltransferase I (LPS core synthesis)
   UDP-glucose + glucosyl-inner core oligosaccharide lipid A -> UDP + galactosyl-glucosyl-inner core oligosaccharide lipid A  (cytosol)

8. glucosyltransferase II (LPS core synthesis)
   UDP-glucose + galactosyl-glucosyl-inner core oligosaccharide lipid A -> UDP + glucosyl-galactosyl-glucosyl-inner core oligosaccharide lipid A  (cytosol)

9. glucosyltransferase III (LPS core synthesis)
   UDP-glucose + glucosyl-galactosyl-glucosyl-inner core oligosaccharide lipid A -> UDP + glucosyl-glucosyl-galactosyl-glucosyl-inner core oligosaccharide lipid A  (cytosol)

10. heptosyltransferase IV (LPS core synthesis)
   ADP-L-glycero-D-manno-heptose + glucosyl-glucosyl-galactosyl-glucosyl-inner core oligosaccharide lipid A -> ADP + core oligosaccharide lipid A  (cytosol)